One subsystem of GCA_010669225.1 (dienerlab/2026_strain_course), a genome-scale metabolic model of an organism or community that the file does not name: 75 reactions and 6 genes.

1. Dodecanoyl-[acyl-carrier protein]:malonyl-CoA C-acyltransferase(decarboxylating, oxoacyl- and enoyl-reducing), EC 1.3.1.9
   H+ + NADH + (2E)-Dodecenoyl-[acp] -> NAD + Dodecanoyl-ACP  (cytosol)
   Genes: CP048627_1_1223 or CP048627_1_1764 or CP048627_1_573
   KEGG R04724; MetaNetX MNXR109080

2. dodecanoyl-[acyl-carrier-protein]:malonyl-[acyl-carrier-protein] C-acyltransferase (decarboxylating), EC 2.3.1.179, 2.3.1.41
   H+ + Dodecanoyl-ACP + Malonyl-acyl-carrierprotein- -> CO2 + 3-oxotetradecanoyl-acp + ACP  (cytosol)
   Genes: CP048627_1_572 or CP048627_1_575 or CP048627_1_578
   KEGG R04726; MetaNetX MNXR109082

3. (3R)-3-Hydroxytetradecanoyl-[acyl-carrier-protein]:NADP+ oxidoreductase, EC 2.3.1.85, 2.3.1.86
   NADP + HMA <-> H+ + NADPH + 3-oxotetradecanoyl-acp  (cytosol)
   Genes: CP048627_1_575
   KEGG R04566; MetaNetX MNXR94944

4. (3R)-3-Hydroxybutanoyl-[acyl-carrier-protein] hydro-lyase, EC 4.2.1.59
   (R)-3-Hydroxybutanoyl-[acyl-carrier protein] -> H2O + But-2-enoyl-[acyl-carrier protein]  (cytosol)
   KEGG R04428; MetaNetX MNXR94886

5. Butyryl-[acyl-carrier protein]:malonyl-CoA C-acyltransferase(decarboxylating, oxoacyl- and enoyl-reducing), EC 1.3.1.9
   H+ + NADH + But-2-enoyl-[acyl-carrier protein] -> NAD + Butyryl-ACP  (cytosol)
   Genes: CP048627_1_1223 or CP048627_1_1764 or CP048627_1_573
   KEGG R04429; MetaNetX MNXR108883

6. butyryl-[acyl-carrier protein]:malonyl-[acyl-carrier-protein] C-acyltransferase (decarboxylating), EC 2.3.1.179, 2.3.1.41
   H+ + Butyryl-ACP + Malonyl-acyl-carrierprotein- -> CO2 + 3-Oxohexanoyl-[acp] + ACP  (cytosol)
   Genes: CP048627_1_572 or CP048627_1_575 or CP048627_1_578
   KEGG R04952; MetaNetX MNXR109245

7. (3R)-3-Hydroxyhexanoyl-[acyl-carrier-protein]:NADP+ oxidoreductase, EC 2.3.1.85, 2.3.1.86
   NADP + D-3-Hydroxyhexanoyl-[acp] <-> H+ + NADPH + 3-Oxohexanoyl-[acp]  (cytosol)
   Genes: CP048627_1_575
   KEGG R04953; MetaNetX MNXR94952

8. 3-hydroxyacyl-[acyl-carrier-protein] dehydratase (n-C4:0), EC 4.2.1.59
   (R)-3-Hydroxyacyl-[acyl-carrier protein] <-> H2O + But-2-enoyl-[acyl-carrier protein]  (cytosol)

9. (3R)-3-Hydroxybutanoyl-[acyl-carrier-protein] hydro-lyase, EC 2.3.1.85, 2.3.1.86
   D-3-Hydroxyhexanoyl-[acp] <-> H2O + (2E)-Hexenoyl-[acp]  (cytosol)
   Genes: CP048627_1_575
   KEGG R04954; MetaNetX MNXR94887

10. Hexanoyl-[acyl-carrier protein]:malonyl-CoA C-acyltransferase(decarboxylating, oxoacyl- and enoyl-reducing), EC 1.3.1.9
   H+ + NADH + (2E)-Hexenoyl-[acp] -> NAD + Hexanoyl-ACP  (cytosol)
   Genes: CP048627_1_1223 or CP048627_1_1764 or CP048627_1_573
   KEGG R04955; MetaNetX MNXR109246

11. hexanoyl-[acyl-carrier protein]:malonyl-[acyl-carrier-protein] C-acyltransferase (decarboxylating), EC 2.3.1.179, 2.3.1.41
   H+ + Hexanoyl-ACP + Malonyl-acyl-carrierprotein- -> CO2 + 3-oxooctanoyl-acp + ACP  (cytosol)
   Genes: CP048627_1_572 or CP048627_1_575 or CP048627_1_578
   KEGG R04957; MetaNetX MNXR109248

12. (3R)-3-Hydroxyoctanoyl-[acyl-carrier-protein]:NADP+ oxidoreductase, EC 2.3.1.85, 2.3.1.86
   NADP + (R)-3-Hydroxyoctanoyl-[acyl-carrier protein] <-> H+ + NADPH + 3-oxooctanoyl-acp  (cytosol)
   Genes: CP048627_1_575
   KEGG R04536; MetaNetX MNXR94953

13. (3R)-3-Hydroxypalmitoyl-[acyl-carrier-protein] hydro-lyase, EC 2.3.1.85, 2.3.1.86
   R-3-hydroxypalmitoyl-acyl-carrierprotein- <-> H2O + (2E)-Hexadecenoyl-[acp]  (cytosol)
   Genes: CP048627_1_575
   KEGG R04544; MetaNetX MNXR94881

14. Hexadecanoyl-[acyl-carrier protein]:malonyl-CoA C-acyltransferase(decarboxylating, oxoacyl- and enoyl-reducing), EC 1.3.1.9
   H+ + NADH + (2E)-Hexadecenoyl-[acp] -> NAD + hexadecanoyl-acp  (cytosol)
   Genes: CP048627_1_1223 or CP048627_1_1764 or CP048627_1_573
   KEGG R04969; MetaNetX MNXR109258

15. trans hexadecenoyl-[acp] reductase, EC 1.3.1.9
   H+ + NADH + (2E)-Hexadecenoyl-[acp] -> NAD + Palmitoyl-ACP  (cytosol)
   Genes: CP048627_1_1223 or CP048627_1_1764 or CP048627_1_573

16. 3-oxoacyl-[acyl-carrier-protein] synthase (n-C18:0), EC 2.3.1.179, 2.3.1.41
   H+ + Malonyl-acyl-carrierprotein- + Palmitoyl-ACP -> CO2 + ACP + 3-Oxooctadecanoyl-[acyl-carrier protein]  (cytosol)
   Genes: CP048627_1_578

17. 3-oxoacyl-[acyl-carrier-protein] reductase (n-C18:0), EC 1.1.1.100
   H+ + NADPH + 3-Oxooctadecanoyl-[acyl-carrier protein] <-> NADP + R-3-Hydroxyoctadecanoyl-acyl-carrierprotein-  (cytosol)

18. 3-hydroxyacyl-[acyl-carrier-protein] dehydratase (n-C18:0), EC 4.2.1.59
   R-3-Hydroxyoctadecanoyl-acyl-carrierprotein- -> H2O + trans-octadec-2-enoyl-[acyl-carrier protein]  (cytosol)
   KEGG R07764; MetaNetX MNXR94883

19. (3R)-3-Hydroxybutanoyl-[acyl-carrier-protein] hydro-lyase, EC 2.3.1.85, 2.3.1.86
   (R)-3-Hydroxyoctanoyl-[acyl-carrier protein] -> H2O + (2E)-Octenoyl-[acp]  (cytosol)
   Genes: CP048627_1_575
   KEGG R04537; MetaNetX MNXR94888

20. Octanoyl-[acyl-carrier protein]:malonyl-CoA C-acyltransferase(decarboxylating, oxoacyl- and enoyl-reducing), EC 1.3.1.9
   H+ + NADH + (2E)-Octenoyl-[acp] -> NAD + Octanoyl-ACP  (cytosol)
   Genes: CP048627_1_1223 or CP048627_1_1764 or CP048627_1_573
   KEGG R04958; MetaNetX MNXR109249

21. Octanoyl-[acyl-carrier protein]:malonyl-[acyl-carrier-protein] C-acyltransferase (decarboxylating), EC 2.3.1.179, 2.3.1.41
   H+ + Octanoyl-ACP + Malonyl-acyl-carrierprotein- -> CO2 + 3-oxodecanoyl-acp + ACP  (cytosol)
   Genes: CP048627_1_572 or CP048627_1_575 or CP048627_1_578
   KEGG R04960; MetaNetX MNXR109251

22. (3R)-3-Hydroxydecanoyl-[acyl-carrier-protein]:NADP+ oxidoreductase, EC 2.3.1.85, 2.3.1.86
   H+ + NADPH + 3-oxodecanoyl-acp -> NADP + (R)-3-Hydroxydecanoyl-[acyl-carrier protein]  (cytosol)
   Genes: CP048627_1_575
   KEGG R04534; MetaNetX MNXR94941

23. (3R)-3-Hydroxybutanoyl-[acyl-carrier-protein] hydro-lyase, EC 2.3.1.85, 2.3.1.86
   (R)-3-Hydroxydecanoyl-[acyl-carrier protein] <-> H2O + (2E)-Decenoyl-[acp]  (cytosol)
   Genes: CP048627_1_575
   KEGG R04535; MetaNetX MNXR94876

24. Decanoyl-[acyl-carrier protein]:malonyl-CoA C-acyltransferase(decarboxylating, oxoacyl- and enoyl-reducing), EC 1.3.1.9
   H+ + NADH + (2E)-Decenoyl-[acp] -> NAD + Decanoyl-ACP  (cytosol)
   Genes: CP048627_1_1223 or CP048627_1_1764 or CP048627_1_573
   KEGG R04961; MetaNetX MNXR109252

25. Decanoyl-[acyl-carrier protein]:malonyl-[acyl-carrier-protein] C-acyltransferase (decarboxylating), EC 2.3.1.179, 2.3.1.41
   H+ + Decanoyl-ACP + Malonyl-acyl-carrierprotein- -> CO2 + 3-oxododecanoyl-acp + ACP  (cytosol)
   Genes: CP048627_1_572 or CP048627_1_575 or CP048627_1_578
   KEGG R04963; MetaNetX MNXR109254

26. (3R)-3-Hydroxydodecanoyl-[acyl-carrier-protein]:NADP+ oxidoreductase, EC 2.3.1.85, 2.3.1.86
   NADP + D-3-Hydroxydodecanoyl-[acp] <-> H+ + NADPH + 3-oxododecanoyl-acp  (cytosol)
   Genes: CP048627_1_575
   KEGG R04964; MetaNetX MNXR94942

27. (3R)-3-Hydroxypalmitoyl-[acyl-carrier-protein] hydro-lyase, EC 2.3.1.85, 2.3.1.86
   HMA <-> H2O + (2E)-Tetradecenoyl-[acp]  (cytosol)
   Genes: CP048627_1_575
   KEGG R04568; MetaNetX MNXR94879

28. Tetradecanoyl-[acyl-carrier protein]:malonyl-CoA C-acyltransferase(decarboxylating, oxoacyl- and enoyl-reducing), EC 1.3.1.9
   H+ + NADH + (2E)-Tetradecenoyl-[acp] -> NAD + Myristoyl-ACP  (cytosol)
   Genes: CP048627_1_1223 or CP048627_1_1764 or CP048627_1_573
   KEGG R04966; MetaNetX MNXR109255

29. Tetradecanoyl-[acyl-carrier protein]:malonyl-[acyl-carrier-protein] C-acyltransferase (decarboxylating), EC 2.3.1.179, 2.3.1.41
   H+ + Myristoyl-ACP + Malonyl-acyl-carrierprotein- -> CO2 + 3-oxohexadecanoyl-acp + ACP  (cytosol)
   Genes: CP048627_1_572 or CP048627_1_575 or CP048627_1_578
   KEGG R04968; MetaNetX MNXR109257

30. (3R)-3-Hydroxypalmitoyl-[acyl-carrier-protein]:NADP+ oxidoreductase, EC 2.3.1.85, 2.3.1.86
   NADP + R-3-hydroxypalmitoyl-acyl-carrierprotein- <-> H+ + NADPH + 3-oxohexadecanoyl-acp  (cytosol)
   Genes: CP048627_1_575
   KEGG R04543; MetaNetX MNXR94946

31. (3R)-3-Hydroxybutanoyl-[acyl-carrier protein]:NADP+ oxidoreductase, EC 2.3.1.85, 2.3.1.86
   NADP + (R)-3-Hydroxybutanoyl-[acyl-carrier protein] <-> H+ + NADPH + Acetoacetyl-ACP  (cytosol)
   Genes: CP048627_1_575
   KEGG R04533; MetaNetX MNXR94951

32. Acyl-[acyl-carrier-protein]:malonyl-[acyl-carrier-protein] C-acyltransferase (decarboxylating), EC 2.3.1.179, 2.3.1.41
   H+ + Malonyl-acyl-carrierprotein- + Acetyl-ACP -> CO2 + Acetoacetyl-ACP + ACP  (cytosol)
   Genes: CP048627_1_572 or CP048627_1_575 or CP048627_1_578
   KEGG R04355; MetaNetX MNXR100912

33. 4-methyl-3-oxo-hexanoyl-ACP:NADP+ oxidoreductase, EC 1.1.1.100
   H+ + NADPH + 4-methyl-3-oxo-hexanoyl-ACP <-> NADP + 4-methyl-3-hydroxy-hexanoyl-ACP  (cytosol)

34. 6-methyl-3-oxo-octanoyl-ACP:NADP+ oxidoreductase, EC 1.1.1.100
   H+ + NADPH + 6-methyl-3-oxo-octanoyl-ACP <-> NADP + 6-methyl-3-hydroxy-octanoyl-ACP  (cytosol)

35. 8-methyl-3-oxo-decanoyl-ACP:NADP+ oxidoreductase, EC 1.1.1.100
   H+ + NADPH + 8-methyl-3-oxo-decanoyl-ACP <-> NADP + 8-methyl-3-hydroxy-decanoyl-ACP  (cytosol)

36. 10-methyl-3-oxo-dodecanoyl-ACP:NADP+ oxidoreductase, EC 1.1.1.100
   H+ + NADPH + 10-methyl-3-oxo-dodecanoyl-ACP <-> NADP + 10-methyl-3-hydroxy-dodecanoyl-ACP  (cytosol)

37. 12-methyl-3-oxo-tetra-decanoyl-ACP:NADP+ oxidoreductase, EC 1.1.1.100
   H+ + NADPH + 12-methyl-3-oxo-tetra-decanoyl-ACP <-> NADP + 12-methyl-3-hydroxy-tetra-decanoyl-ACP  (cytosol)

38. 14-methyl-3-oxo-hexa-decanoyl-ACP:NADP+ oxidoreductase, EC 1.1.1.100
   H+ + NADPH + 14-methyl-3-oxo-hexa-decanoyl-ACP <-> NADP + 14-methyl-3-hydroxy-hexa-decanoyl-ACP  (cytosol)

39. 5-methyl-3-oxo-hexanoyl-ACP:NADP+ oxidoreductase, EC 1.1.1.100
   H+ + NADPH + 5-methyl-3-oxo-hexanoyl-ACP <-> NADP + 5-methyl-3-hydroxy-hexanoyl-ACP  (cytosol)

40. 7-methyl-3-oxo-octanoyl-ACP:NADP+ oxidoreductase, EC 1.1.1.100
   H+ + NADPH + 7-methyl-3-oxo-octanoyl-ACP <-> NADP + 7-methyl-3-hydroxy-octanoyl-ACP  (cytosol)

41. 9-methyl-3-oxo-decanoyl-ACP:NADP+ oxidoreductase, EC 1.1.1.100
   H+ + NADPH + 9-methyl-3-oxo-decanoyl-ACP <-> NADP + 9-methyl-3-hydroxy-decanoyl-ACP  (cytosol)

42. 11-methyl-3-oxo-dodecanoyl-ACP:NADP+ oxidoreductase, EC 1.1.1.100
   H+ + NADPH + 11-methyl-3-oxo-dodecanoyl-ACP <-> NADP + 11-methyl-3-hydroxy-dodecanoyl-ACP  (cytosol)

43. 13-methyl-3-oxo-tetra-decanoyl-ACP:NADP+ oxidoreductase, EC 1.1.1.100
   H+ + NADPH + 13-methyl-3-oxo-tetra-decanoyl-ACP <-> NADP + 13-methyl-3-hydroxy-tetra-decanoyl-ACP  (cytosol)

44. 15-methyl-3-oxo-hexa-decanoyl-ACP:NADP+ oxidoreductase, EC 1.1.1.100
   H+ + NADPH + 15-methyl-3-oxo-hexa-decanoyl-ACP <-> NADP + 15-methyl-3-hydroxy-hexa-decanoyl-ACP  (cytosol)

45. 4-methyl-3-oxo-pentanoyl-ACP:NADP+ oxidoreductase, EC 1.1.1.100
   H+ + NADPH + 4-methyl-3-oxo-pentanoyl-ACP <-> NADP + 4-methyl-3-hydroxy-pentanoyl-ACP  (cytosol)

46. 6-methyl-3-oxo-heptanoyl-ACP:NADP+ oxidoreductase, EC 1.1.1.100
   H+ + NADPH + 6-methyl-3-oxo-heptanoyl-ACP <-> NADP + 6-methyl-3-hydroxy-heptanoyl-ACP  (cytosol)

47. 8-methyl-3-oxo-nonanoyl-ACP:NADP+ oxidoreductase, EC 1.1.1.100
   H+ + NADPH + 8-methyl-3-oxo-nonanoyl-ACP <-> NADP + 8-methyl-3-hydroxy-nonanoyl-ACP  (cytosol)

48. 10-methyl-3-oxo-undecanoyl-ACP:NADP+ oxidoreductase, EC 1.1.1.100
   H+ + NADPH + 10-methyl-3-oxo-undecanoyl-ACP <-> NADP + 10-methyl-3-hydroxy-undecanoyl-ACP  (cytosol)

49. 12-methyl-3-oxo-tridecanoyl-ACP:NADP+ oxidoreductase, EC 1.1.1.100
   H+ + NADPH + 12-methyl-3-oxo-tridecanoyl-ACP <-> NADP + 12-methyl-3-hydroxy-tridecanoyl-ACP  (cytosol)

50. 14-methyl-3-oxo-pentadecanoyl-ACP:NADP+ oxidoreductase, EC 1.1.1.100
   H+ + NADPH + 14-methyl-3-oxo-pentadecanoyl-ACP <-> NADP + 14-methyl-3-hydroxy-pentadecanoyl-ACP  (cytosol)

51. 3-Hydroxyoctodecanoyl-ACP:NADP+ oxidoreductase, EC 1.1.1.100
   H+ + NADPH + 3-Oxooctodecanoyl-ACP <-> NADP + 3-Hydroxyoctodecanoyl-ACP  (cytosol)

52. acyl-[acyl-carrier-protein]:NAD+ oxidoreductase, EC 1.3.1.9
   H+ + NADH + trans-2,3-Dehydroacyl-[acyl-carrier protein] -> NAD + Acyl-[acyl-carrier protein]  (cytosol)
   Genes: CP048627_1_1223 or CP048627_1_1764 or CP048627_1_573
   KEGG R01403; MetaNetX MNXR106970

53. (3R)-3-Hydroxypalmitoyl-[acyl-carrier protein] hydro-lyase, EC 4.2.1.59
   R-3-hydroxypalmitoyl-acyl-carrierprotein- <-> H2O + 2-Hexadecenoyl-[acyl-carrier protein]  (cytosol)

54. rxn07579, EC 1.3.1.9
   H+ + NADH + (2E)-Octadecenoyl-[acp] -> NAD + Stearoyl-[acyl-carrier protein]  (cytosol)
   Genes: CP048627_1_1223 or CP048627_1_1764 or CP048627_1_573
   KEGG R07765; MetaNetX MNXR111353

55. 3-oxoacyl-[acyl-carrier-protein] synthase (n-C12:1), EC 2.3.1.179, 2.3.1.41
   H+ + Malonyl-acyl-carrierprotein- + cis-dec-3-enoyl-[acyl-carrier protein] -> CO2 + ACP + 3-oxo-cis-dodec-5-enoyl-[acyl-carrier protein]  (cytosol)
   Genes: CP048627_1_578

56. 3-oxoacyl-[acyl-carrier-protein] reductase (n-C12:1), EC 1.1.1.100
   H+ + NADPH + 3-oxo-cis-dodec-5-enoyl-[acyl-carrier protein] <-> NADP + (R)-3-hydroxy-cis-dodec-5-enoyl-[acyl-carrier protein]  (cytosol)

57. 3-hydroxyacyl-[acyl-carrier-protein] dehydratase (n-C12:1), EC 4.2.1.59
   (R)-3-hydroxy-cis-dodec-5-enoyl-[acyl-carrier protein] -> H2O + trans-3-cis-5-dodecenoyl-[acyl-carrier protein]  (cytosol)

58. enoyl-[acyl-carrier-protein] reductase (NADH) (n-C12:1), EC 1.3.1.9
   H+ + NADH + trans-3-cis-5-dodecenoyl-[acyl-carrier protein] <-> NAD + cis-dodec-5-enoyl-[acyl-carrier protein]  (cytosol)
   Genes: CP048627_1_1223 or CP048627_1_1764 or CP048627_1_573

59. 3-oxoacyl-[acyl-carrier-protein] synthase (n-C14:1), EC 2.3.1.179, 2.3.1.41
   H+ + Malonyl-acyl-carrierprotein- + cis-dodec-5-enoyl-[acyl-carrier protein] -> CO2 + ACP + 3-oxo-cis-myristol-7-eoyl-[acyl-carrier protein]  (cytosol)
   Genes: CP048627_1_578

60. 3-oxoacyl-[acyl-carrier-protein] reductase (n-C14:1), EC 1.1.1.100
   H+ + NADPH + 3-oxo-cis-myristol-7-eoyl-[acyl-carrier protein] <-> NADP + (R)-3-hydroxy-cis-myristol-7-eoyl-[acyl-carrier protein]  (cytosol)

61. 3-hydroxyacyl-[acyl-carrier-protein] dehydratase (n-C14:1), EC 4.2.1.59
   (R)-3-hydroxy-cis-myristol-7-eoyl-[acyl-carrier protein] -> H2O + trans-3-cis-7-myristoleoyl-[acyl-carrier protein]  (cytosol)

62. enoyl-[acyl-carrier-protein] reductase (NADH) (n-C14:1), EC 1.3.1.9
   H+ + NADH + trans-3-cis-7-myristoleoyl-[acyl-carrier protein] <-> NAD + Tetradecenoyl-ACP  (cytosol)
   Genes: CP048627_1_1223 or CP048627_1_1764 or CP048627_1_573

63. 3-oxoacyl-[acyl-carrier-protein] synthase (n-C16:1), EC 2.3.1.179, 2.3.1.41
   H+ + Malonyl-acyl-carrierprotein- + Tetradecenoyl-ACP -> CO2 + ACP + 3-oxo-cis-palm-9-eoyl-[acyl-carrier protein]  (cytosol)
   Genes: CP048627_1_578

64. 3-oxoacyl-[acyl-carrier-protein] reductase (n-C16:1), EC 1.1.1.100
   H+ + NADPH + 3-oxo-cis-palm-9-eoyl-[acyl-carrier protein] <-> NADP + (R)-3-hydroxy-cis-palm-9-eoyl-[acyl-carrier protein]  (cytosol)

65. 3-hydroxyacyl-[acyl-carrier-protein] dehydratase (n-C16:1), EC 4.2.1.59
   (R)-3-hydroxy-cis-palm-9-eoyl-[acyl-carrier protein] -> H2O + trans-3-cis-9-palmitoleoyl-[acyl-carrier protein]  (cytosol)

66. enoyl-[acyl-carrier-protein] reductase (NADH) (n-C16:1), EC 1.3.1.9
   H+ + NADH + trans-3-cis-9-palmitoleoyl-[acyl-carrier protein] <-> NAD + Hexadecenoyl-ACP  (cytosol)
   Genes: CP048627_1_1223 or CP048627_1_1764 or CP048627_1_573

67. 3-oxoacyl-[acyl-carrier-protein] synthase (n-C18:1), EC 2.3.1.179, 2.3.1.41
   H+ + Malonyl-acyl-carrierprotein- + Hexadecenoyl-ACP -> CO2 + ACP + 3-oxo-cis-vacc-11-enoyl-[acyl-carrier protein]  (cytosol)
   Genes: CP048627_1_578

68. 3-oxoacyl-[acyl-carrier-protein] reductase (n-C18:1), EC 1.1.1.100
   H+ + NADPH + 3-oxo-cis-vacc-11-enoyl-[acyl-carrier protein] <-> NADP + (R)-3-hydroxy-cis-vacc-11-enoyl-[acyl-carrier protein]  (cytosol)

69. 3-hydroxyacyl-[acyl-carrier-protein] dehydratase (n-C18:1), EC 4.2.1.59
   (R)-3-hydroxy-cis-vacc-11-enoyl-[acyl-carrier protein] -> H2O + trans-3-cis-11-vacceoyl-[acyl-carrier protein]  (cytosol)

70. enoyl-[acyl-carrier-protein] reductase (NADH) (n-C18:1), EC 1.3.1.9
   H+ + NADH + trans-3-cis-11-vacceoyl-[acyl-carrier protein] <-> NAD + Octadecenoyl-ACP  (cytosol)
   Genes: CP048627_1_1223 or CP048627_1_1764 or CP048627_1_573

71. b-ketoacyl synthetase (Iso-C14:0), EC 2.3.1.179, 2.3.1.41
   12 H+ + 8 NADPH + 4 Malonyl-acyl-carrierprotein- + Iso-C6:0 ACP -> 4 H2O + 4 CO2 + 8 NADP + 4 ACP + Iso-C14:0 ACP  (cytosol)
   Genes: CP048627_1_578

72. b-ketoacyl synthetase (Iso-C15:0), EC 2.3.1.179, 2.3.1.41
   12 H+ + 8 NADPH + 4 Malonyl-acyl-carrierprotein- + Iso-C7:0 ACP -> 4 H2O + 4 CO2 + 8 NADP + 4 ACP + iso-C15:0 ACP  (cytosol)
   Genes: CP048627_1_578

73. b-ketoacyl synthetase (C15:0), EC 2.3.1.179, 2.3.1.41
   15 H+ + 10 NADPH + 5 Malonyl-acyl-carrierprotein- + Fatty Acid (n-C5:0 ACP) -> 5 H2O + 5 CO2 + 10 NADP + 5 ACP + pentadecanoyl-ACP (n-C15:0ACP)  (cytosol)
   Genes: CP048627_1_578

74. b-ketoacyl synthetase (Iso-C16:0), EC 2.3.1.179, 2.3.1.41
   15 H+ + 10 NADPH + 5 Malonyl-acyl-carrierprotein- + Iso-C6:0 ACP -> 5 H2O + 5 CO2 + 10 NADP + 5 ACP + Iso-C16:0 ACP  (cytosol)
   Genes: CP048627_1_578

75. b-ketoacyl synthetase (C17:0), EC 2.3.1.179, 2.3.1.41
   18 H+ + 12 NADPH + 6 Malonyl-acyl-carrierprotein- + Fatty Acid (n-C5:0 ACP) -> 6 H2O + 6 CO2 + 12 NADP + 6 ACP + heptadecanoyl-ACP (n-C17:0ACP)  (cytosol)
   Genes: CP048627_1_578

Subsystem: gondoate biosynthesis (anaerobic)